Pathway: Nucleotide metabolism - Streptomyces goshikiensis
KEGG pathway sgk01232
Organism: Streptomyces goshikiensis (Prokaryotes > Bacteria > Actinomycetota > Streptomyces)
The steps and any description are KEGG's general ones. This genome's genes are matched to them by orthology.
Class: Pathway map

Deoxyribonucleotide biosynthesis, ADP/GDP/CDP/UDP => dATP/dGTP/dCTP/dUTP (module M00053, complete in this genome):
1. ADP => dADP. dADP + Thioredoxin disulfide + H2O <=> Thioredoxin + ADP (R02017, EC 1.17.4.1). Catalysed by ribonucleoside-diphosphate reductase alpha chain: PET44_21680, PET44_24300; ribonucleoside-diphosphate reductase beta chain: PET44_21675, PET44_35175.
2. dADP <=> dATP. ATP + dADP <=> ADP + dATP (R01137, EC 2.7.4.6). Catalysed by nucleoside-diphosphate kinase: ndk (PET44_11455).
3. New starting compound: GDP => dGDP. dGDP + Thioredoxin disulfide + H2O <=> GDP + Thioredoxin (R02019, EC 1.17.4.1). Catalysed by ribonucleoside-diphosphate reductase alpha chain: PET44_21680, PET44_24300; ribonucleoside-diphosphate reductase beta chain: PET44_21675, PET44_35175.
4. dGDP <=> dGTP. ATP + dGDP <=> ADP + dGTP (R01857, EC 2.7.4.6). Catalysed by nucleoside-diphosphate kinase: ndk.
5. New starting compound: CDP => dCDP. dCDP + Thioredoxin disulfide + H2O <=> Thioredoxin + CDP (R02024, EC 1.17.4.1). Catalysed by ribonucleoside-diphosphate reductase alpha chain: PET44_21680, PET44_24300; ribonucleoside-diphosphate reductase beta chain: PET44_21675, PET44_35175.
6. dCDP <=> dCTP. ATP + dCDP <=> ADP + dCTP (R02326, EC 2.7.4.6). Catalysed by nucleoside-diphosphate kinase: ndk.
7. New starting compound: UDP <=> dUDP. dUDP + Thioredoxin disulfide + H2O <=> Thioredoxin + UDP (R02018, EC 1.17.4.1). Catalysed by ribonucleoside-diphosphate reductase alpha chain: PET44_21680, PET44_24300; ribonucleoside-diphosphate reductase beta chain: PET44_21675, PET44_35175.
8. dUDP <=> dUTP. ATP + dUDP <=> ADP + dUTP (R02331, EC 2.7.4.6). Catalysed by nucleoside-diphosphate kinase: ndk.

Pyrimidine deoxyribonucleotide biosynthesis, UDP => dTTP (module M00938, complete in this genome):
1. UDP <=> dUDP. Reaction R02018 (PET44_21680, PET44_24300, PET44_21675, PET44_35175), as in step 7 of module M00053.
2. dUDP <=> dUTP. Reaction R02331 (ndk), as in step 8 of module M00053.
3. dUTP => dUMP. dUTP + H2O <=> dUMP + Diphosphate (R02100, EC 3.6.1.23). Catalysed by dUTP diphosphatase: dut (PET44_24590).
4. dUMP => dTMP. 5,10-Methylenetetrahydrofolate + dUMP + NADPH + H+ <=> Tetrahydrofolate + dTMP + NADP+ (R06613, EC 2.1.1.148). Catalysed by thymidylate synthase (FAD): thyX (PET44_23985).
5. dTMP => dTDP. ATP + dTMP <=> ADP + dTDP (R02094, EC 2.7.4.9). Catalysed by dTMP kinase: tmk (PET44_17910).
6. dTDP <=> dTTP. ATP + dTDP <=> ADP + dTTP (R02093, EC 2.7.4.6). Catalysed by nucleoside-diphosphate kinase: ndk.

Guanine ribonucleotide biosynthesis, IMP => GDP,GTP (module M00050, complete in this genome):
1. IMP => Xanthosine 5'-phosphate. IMP + NAD+ + H2O <=> Xanthosine 5'-phosphate + NADH + H+ (R01130, EC 1.1.1.205). Catalysed by IMP dehydrogenase: guaB (PET44_19760), PET44_19765.
2. Xanthosine 5'-phosphate => GMP. ATP + Xanthosine 5'-phosphate + Ammonia <=> AMP + Diphosphate + GMP (R01230, EC 6.3.5.2). Catalysed by GMP synthase (glutamine-hydrolysing): guaA (PET44_19830). Alternatively: ATP + Xanthosine 5'-phosphate + L-Glutamine + H2O <=> AMP + Diphosphate + GMP + L-Glutamate (R01231, EC 6.3.5.2). Catalysed by GMP synthase (glutamine-hydrolysing): guaA.
3. GMP <=> GDP. ATP + GMP <=> ADP + GDP (R00332, EC 2.7.4.8). Catalysed by guanylate kinase: gmk (PET44_06315).
4. GDP <=> GTP. ATP + GDP <=> ADP + GTP (R00330, EC 2.7.4.6). Catalysed by nucleoside-diphosphate kinase: ndk.

Pyrimidine ribonucleotide biosynthesis, UMP => UDP/UTP,CDP/CTP (module M00052, complete in this genome):
1. UMP <=> UDP. ATP + UMP <=> ADP + UDP (R00158, EC 2.7.4.22). Catalysed by uridylate kinase: pyrH (PET44_23620).
2. UDP <=> UTP. ATP + UDP <=> ADP + UTP (R00156, EC 2.7.4.6). Catalysed by nucleoside-diphosphate kinase: ndk.
3. UTP => CTP. ATP + UTP + Ammonia <=> ADP + Orthophosphate + CTP (R00571, EC 6.3.4.2). Catalysed by CTP synthase: PET44_07820. Alternatively: ATP + UTP + L-Glutamine + H2O <=> ADP + Orthophosphate + CTP + L-Glutamate (R00573, EC 6.3.4.2). Catalysed by CTP synthase: PET44_07820.
4. CTP <=> CDP. ATP + CDP <=> ADP + CTP (R00570, EC 2.7.4.6). Catalysed by nucleoside-diphosphate kinase: ndk.

Adenine ribonucleotide degradation, AMP => Urate (module M00958, complete in this genome):
1. AMP => IMP. Reaction R00181. No gene is listed for this step.
2. IMP => Inosine. IMP + H2O <=> Inosine + Orthophosphate (R01126, EC 3.1.3.5). Catalysed by 5'-nucleotidase: PET44_15310, PET44_28630; 5'-nucleotidase: PET44_12285.
3. From the substrate of step 1: AMP => Adenosine. AMP + H2O <=> Adenosine + Orthophosphate (R00183, EC 3.1.3.5). Catalysed by 5'-nucleotidase: PET44_15310, PET44_28630; 5'-nucleotidase: PET44_12285.
4. Adenosine => Inosine. Adenosine + H2O <=> Inosine + Ammonia (R01560, EC 3.5.4.4). Catalysed by adenosine deaminase: PET44_19305, PET44_20260; purine-nucleoside/S-methyl-5'-thioadenosine phosphorylase / adenosine deaminase: pgeF (PET44_09270).
5. Inosine <=> Hypoxanthine. Inosine + Orthophosphate <=> Hypoxanthine + alpha-D-Ribose 1-phosphate (R01863, EC 2.4.2.1). Catalysed by purine-nucleoside phosphorylase: PET44_20360; purine-nucleoside/S-methyl-5'-thioadenosine phosphorylase / adenosine deaminase: pgeF.
6. Hypoxanthine => Xanthine. Hypoxanthine + NAD+ + H2O <=> Xanthine + NADH + H+ (R01768, EC 1.17.1.4). Catalysed by xanthine dehydrogenase YagR molybdenum-binding subunit: PET44_32845; xanthine dehydrogenase YagS FAD-binding subunit: PET44_32840; xanthine dehydrogenase YagT iron-sulfur-binding subunit: PET44_32835.
7. Xanthine => Urate. Xanthine + NAD+ + H2O <=> Urate + NADH + H+ (R02103, EC 1.17.1.4). Catalysed by xanthine dehydrogenase YagR molybdenum-binding subunit: PET44_32845; xanthine dehydrogenase YagS FAD-binding subunit: PET44_32840; xanthine dehydrogenase YagT iron-sulfur-binding subunit: PET44_32835.

Adenine ribonucleotide biosynthesis, IMP => ADP,ATP (module M00049, complete in this genome):
1. IMP => N6-(1,2-Dicarboxyethyl)-AMP. GTP + IMP + L-Aspartate <=> GDP + Orthophosphate + N6-(1,2-Dicarboxyethyl)-AMP (R01135, EC 6.3.4.4). Catalysed by adenylosuccinate synthase: PET44_17515.
2. N6-(1,2-Dicarboxyethyl)-AMP => AMP. N6-(1,2-Dicarboxyethyl)-AMP <=> Fumarate + AMP (R01083, EC 4.3.2.2). Catalysed by adenylosuccinate lyase: purB (PET44_27085).
3. AMP <=> ADP. ATP + AMP <=> 2 ADP (R00127, EC 2.7.4.3). Catalysed by adenylate kinase: PET44_19540.
4. ADP <=> ATP. ATP + NDP <=> ADP + Nucleoside triphosphate (R00331, EC 2.7.4.6). Catalysed by nucleoside-diphosphate kinase: ndk.

Guanine ribonucleotide degradation, GMP => Urate (module M00959, complete in this genome):
1. GMP => Guanosine. GMP + H2O <=> Guanosine + Orthophosphate (R01227, EC 3.1.3.5). Catalysed by 5'-nucleotidase: PET44_15310, PET44_28630; 5'-nucleotidase: PET44_12285.
2. Guanosine <=> Guanine. Guanosine + Orthophosphate <=> Guanine + alpha-D-Ribose 1-phosphate (R02147, EC 2.4.2.1). Catalysed by purine-nucleoside phosphorylase: PET44_20360; purine-nucleoside/S-methyl-5'-thioadenosine phosphorylase / adenosine deaminase: pgeF.
3. Guanine => Xanthine. Guanine + H2O <=> Xanthine + Ammonia (R01676, EC 3.5.4.3). Catalysed by guanine deaminase: guaD (PET44_01140).
4. Xanthine => Urate. Reaction R02103 (PET44_32845, PET44_32840, PET44_32835), as in step 7 of module M00958.

Further reactions:
Adenine <=> AMP. AMP + Diphosphate <=> Adenine + 5-Phospho-alpha-D-ribose 1-diphosphate (R00190, EC 2.4.2.7). Catalysed by adenine phosphoribosyltransferase: PET44_06500.
Hypoxanthine => IMP. IMP + Diphosphate <=> Hypoxanthine + 5-Phospho-alpha-D-ribose 1-diphosphate (R01132, EC 2.4.2.8). Catalysed by hypoxanthine phosphoribosyltransferase: hpt (PET44_18155).
GMP => IMP. IMP + Ammonia + NADP+ <=> GMP + NADPH + H+ (R01134, EC 1.7.1.7). Catalysed by GMP reductase: PET44_06095.
dGTP => Deoxyguanosine. dGTP + H2O <=> Deoxyguanosine + Triphosphate (R01856, EC 3.1.5.1). Catalysed by dGTPase: PET44_10945.
dGMP => Deoxyguanosine. dGMP + H2O <=> Deoxyguanosine + Orthophosphate (R01968, EC 3.1.3.5). Catalysed by 5'-nucleotidase: PET44_15310, PET44_28630; 5'-nucleotidase: PET44_12285.
Deoxyguanosine <=> Guanine. Deoxyguanosine + Orthophosphate <=> Guanine + 2-Deoxy-D-ribose 1-phosphate (R01969, EC 2.4.2.1). Catalysed by purine-nucleoside phosphorylase: PET44_20360.
Guanine => GMP. GMP + Diphosphate <=> Guanine + 5-Phospho-alpha-D-ribose 1-diphosphate (R01229, EC 2.4.2.8). Catalysed by hypoxanthine phosphoribosyltransferase: hpt.
dGMP <=> dGDP. ATP + dGMP <=> ADP + dGDP (R02090, EC 2.7.4.8). Catalysed by guanylate kinase: gmk.
Cytosine => Uracil. Cytosine + H2O <=> Uracil + Ammonia (R00974, EC 3.5.4.1). Catalysed by cytosine/creatinine deaminase: codA (PET44_17685), PET44_19255.
Uracil => UMP. UMP + Diphosphate <=> Uracil + 5-Phospho-alpha-D-ribose 1-diphosphate (R00966, EC 2.4.2.9). Catalysed by uracil phosphoribosyltransferase: upp (PET44_15880); pyrimidine operon attenuation protein / uracil phosphoribosyltransferase: pyrR (PET44_06360).
UMP => Uridine. UMP + H2O <=> Uridine + Orthophosphate (R00963, EC 3.1.3.5). Catalysed by 5'-nucleotidase: PET44_15310, PET44_28630; 5'-nucleotidase: PET44_12285.
Uridine => UMP. ATP + Uridine <=> ADP + UMP (R00964, EC 2.7.1.48). Catalysed by uridine kinase: PET44_20320, PET44_32420.
Uridine => UMP. GTP + Uridine <=> GDP + UMP (R00968, EC 2.7.1.48). Catalysed by uridine kinase: PET44_20320, PET44_32420.
CMP => Cytidine. CMP + H2O <=> Cytidine + Orthophosphate (R00511, EC 3.1.3.5). Catalysed by 5'-nucleotidase: PET44_15310, PET44_28630; 5'-nucleotidase: PET44_12285.
Cytidine => CMP. ATP + Cytidine <=> ADP + CMP (R00513, EC 2.7.1.48). Catalysed by uridine kinase: PET44_20320, PET44_32420.
CMP <=> CDP. ATP + CMP <=> ADP + CDP (R00512, EC 2.7.4.25). Catalysed by CMP/dCMP kinase: cmk (PET44_07730).
Cytidine => CMP. GTP + Cytidine <=> GDP + CMP (R00517, EC 2.7.1.48). Catalysed by uridine kinase: PET44_20320, PET44_32420.
Cytidine => Uridine. Cytidine + H2O <=> Uridine + Ammonia (R01878, EC 3.5.4.5). Catalysed by cytidine deaminase: PET44_20210.
dUMP => dUDP. ATP + dUMP <=> ADP + dUDP (R02098, EC 2.7.4.9). Catalysed by dTMP kinase: tmk.
dUMP => Deoxyuridine. dUMP + H2O <=> Deoxyuridine + Orthophosphate (R02102, EC 3.1.3.5). Catalysed by 5'-nucleotidase: PET44_15310, PET44_28630; 5'-nucleotidase: PET44_12285.
Deoxyuridine => dUMP. ATP + Deoxyuridine <=> ADP + dUMP (R02099, EC 2.7.1.21). Catalysed by thymidine kinase: PET44_24510.
dCMP => Deoxycytidine. dCMP + H2O <=> Deoxycytidine + Orthophosphate (R01664, EC 3.1.3.5). Catalysed by 5'-nucleotidase: PET44_15310, PET44_28630; 5'-nucleotidase: PET44_12285.
dCMP <=> dCDP. ATP + dCMP <=> ADP + dCDP (R01665, EC 2.7.4.25). Catalysed by CMP/dCMP kinase: cmk.
Deoxycytidine => Deoxyuridine. Deoxycytidine + H2O <=> Deoxyuridine + Ammonia (R02485, EC 3.5.4.5). Catalysed by cytidine deaminase: PET44_20210.
dCTP => dUTP. dCTP + H2O <=> dUTP + Ammonia (R02325, EC 3.5.4.13). Catalysed by dCTP deaminase: dcd (PET44_17325).
dTMP => Thymidine. dTMP + H2O <=> Thymidine + Orthophosphate (R01569, EC 3.1.3.5). Catalysed by 5'-nucleotidase: PET44_15310, PET44_28630; 5'-nucleotidase: PET44_12285.
Thymidine => dTMP. ATP + Thymidine <=> ADP + dTMP (R01567, EC 2.7.1.21). Catalysed by thymidine kinase: PET44_24510.
Thymidine <=> Thymine. Thymidine + Orthophosphate <=> Thymine + 2-Deoxy-D-ribose 1-phosphate (R01570, EC 2.4.2.4). Catalysed by thymidine phosphorylase: PET44_20215.
dTTP => dTMP. dTTP + H2O <=> dTMP + Diphosphate (R11323, EC 3.6.1.-). Catalysed by nucleoside triphosphate pyrophosphatase: PET44_20390.
Adenosine <=> AMP. ATP + Adenosine <=> ADP + AMP (R00185, EC 2.7.1.20). Catalysed by adenosine kinase: PET44_09650, PET44_33750.
Adenosine <=> Adenine. Adenosine + Orthophosphate <=> Adenine + alpha-D-Ribose 1-phosphate (R01561, EC 2.4.2.1). Catalysed by purine-nucleoside phosphorylase: PET44_20360; purine-nucleoside/S-methyl-5'-thioadenosine phosphorylase / adenosine deaminase: pgeF.
Xanthine => Xanthosine 5'-phosphate. Xanthosine 5'-phosphate + Diphosphate <=> Xanthine + 5-Phospho-alpha-D-ribose 1-diphosphate (R02142, EC 2.4.2.8). Catalysed by hypoxanthine phosphoribosyltransferase: hpt.
Xanthosine 5'-phosphate => Xanthosine. Xanthosine 5'-phosphate + H2O <=> Xanthosine + Orthophosphate (R02719, EC 3.1.3.5). Catalysed by 5'-nucleotidase: PET44_15310, PET44_28630; 5'-nucleotidase: PET44_12285.
Xanthosine <=> Xanthine. Xanthosine + Orthophosphate <=> Xanthine + alpha-D-Ribose 1-phosphate (R02297, EC 2.4.2.1). Catalysed by purine-nucleoside phosphorylase: PET44_20360.
UTP => UMP. UTP + H2O <=> UMP + Diphosphate (R00662, EC 3.6.1.-). Catalysed by nucleoside triphosphate pyrophosphatase: PET44_20390.
CTP => CMP. CTP + H2O <=> CMP + Diphosphate (R00515, EC 3.6.1.-). Catalysed by nucleoside triphosphate pyrophosphatase: PET44_20390.
XTP => Xanthosine 5'-phosphate. XTP + H2O <=> Xanthosine 5'-phosphate + Diphosphate (R02720, EC 3.6.1.66). Catalysed by XTP/dITP diphosphohydrolase: rdgB (PET44_12450).
dIDP <=> dITP. ATP + dIDP <=> ADP + dITP (R03530, EC 2.7.4.6). Catalysed by nucleoside-diphosphate kinase: ndk.
dITP => 2'-Deoxyinosine 5'-phosphate. dITP + H2O <=> 2'-Deoxyinosine 5'-phosphate + Diphosphate (R03531, EC 3.6.1.66). Catalysed by XTP/dITP diphosphohydrolase: rdgB.
2'-Deoxyinosine 5'-phosphate => Deoxyinosine. 2'-Deoxyinosine 5'-phosphate + H2O <=> Deoxyinosine + Orthophosphate (R12958, EC 3.1.3.5). Catalysed by 5'-nucleotidase: PET44_15310, PET44_28630; 5'-nucleotidase: PET44_12285.
Deoxyinosine <=> Hypoxanthine. Deoxyinosine + Orthophosphate <=> Hypoxanthine + 2-Deoxy-D-ribose 1-phosphate (R02748, EC 2.4.2.1). Catalysed by purine-nucleoside phosphorylase: PET44_20360.
IDP <=> ITP. ATP + IDP <=> ADP + ITP (R00722, EC 2.7.4.6). Catalysed by nucleoside-diphosphate kinase: ndk.
dAMP <=> dADP. ATP + dAMP <=> ADP + dADP (R01547, EC 2.7.4.3). Catalysed by adenylate kinase: PET44_19540.
dAMP => Deoxyadenosine. dAMP + H2O <=> Deoxyadenosine + Orthophosphate (R02088, EC 3.1.3.5). Catalysed by 5'-nucleotidase: PET44_15310, PET44_28630; 5'-nucleotidase: PET44_12285.
Deoxyadenosine => Deoxyinosine. Deoxyadenosine + H2O <=> Deoxyinosine + Ammonia (R02556, EC 3.5.4.4). Catalysed by adenosine deaminase: PET44_19305, PET44_20260.
Deoxyadenosine <=> Adenine. Deoxyadenosine + Orthophosphate <=> Adenine + 2-Deoxy-D-ribose 1-phosphate (R02557, EC 2.4.2.1). Catalysed by purine-nucleoside phosphorylase: PET44_20360.

Modules complete in this genome:
Adenine ribonucleotide biosynthesis, IMP => ADP,ATP (M00049)
Guanine ribonucleotide biosynthesis, IMP => GDP,GTP (M00050)
Pyrimidine ribonucleotide biosynthesis, UMP => UDP/UTP,CDP/CTP (M00052)
Deoxyribonucleotide biosynthesis, ADP/GDP/CDP/UDP => dATP/dGTP/dCTP/dUTP (M00053)
Pyrimidine deoxyribonucleotide biosynthesis, UDP => dTTP (M00938)
Guanine ribonucleotide degradation, GMP => Urate (M00959)
Adenine ribonucleotide degradation, AMP => Urate (M00958)
